# Sulfur cycle - Manihot esculenta (cassava)
KEGG pathway mesc01320
Organism: Manihot esculenta (cassava) (Eukaryotes > Plants > Eudicots > Spurge family)
Derived from the reference map by orthology, which does not show that the pathway is active here.
Class: Pathway map

## Assimilatory sulfate reduction, plants, sulfate => H2S (module M00987, complete in this genome)
Step 1: Sulfate => Adenylyl sulfate. ATP + Sulfate <=> Diphosphate + Adenylyl sulfate (R00529, EC 2.7.7.4). Catalysed by 3'-phosphoadenosine 5'-phosphosulfate synthase: 110601752, 110606664, 110614444.
Step 2: Adenylyl sulfate => Sulfite. AMP + Sulfite + Glutathione disulfide <=> Adenylyl sulfate + 2 Glutathione (R05717, EC 1.8.4.9). Catalysed by adenylyl-sulfate reductase (glutathione): 110602822, 110605077.
Step 3: Sulfite => Hydrogen sulfide. Hydrogen sulfide + 6 Oxidized ferredoxin + 3 H2O <=> Sulfite + 6 Reduced ferredoxin + 6 H+ (R00859, EC 1.8.7.1). Catalysed by sulfite reductase (ferredoxin): 110600159, 110617736.

## Further reactions
  Adenylyl sulfate => 3'-Phosphoadenylyl sulfate. ATP + Adenylyl sulfate <=> ADP + 3'-Phosphoadenylyl sulfate (R00509, EC 2.7.1.25). Catalysed by adenylylsulfate kinase: 110623571, 110625203, 110630404; 3'-phosphoadenosine 5'-phosphosulfate synthase: 110601752, 110606664, 110614444.
  Hydrogen sulfide => L-Cysteine. O-Acetyl-L-serine + Hydrogen sulfide <=> L-Cysteine + Acetate (R00897, EC 2.5.1.47). Catalysed by cysteine synthase: 110601187, 110602566, 110620958, 110620959, 110621309, 110623001, 110623513, 110624564; L-3-cyanoalanine synthase/ cysteine synthase: 110615325, 110615780.

## Modules complete in this genome
  Cysteine biosynthesis, serine => cysteine (M00021)
  Assimilatory sulfate reduction, plants, sulfate => H2S (M00987)
